Riboflavin metabolism - Streptococcus suis 05ZYH33 (serotype 2)
KEGG pathway ssu00740
Organism: Streptococcus suis 05ZYH33 (serotype 2) (Prokaryotes > Bacteria > Bacilli > Streptococcus)
Projected from a reference pathway through KEGG orthologs, so not all of it need apply to this organism.
Class: Metabolism > Metabolism of cofactors and vitamins

[Reactions]
- 5-Amino-6-(5'-phospho-D-ribitylamino)uracil => 5-Amino-6-(1-D-ribitylamino)uracil. 5-Amino-6-(5'-phospho-D-ribitylamino)uracil + H2O <=> 5-Amino-6-(1-D-ribitylamino)uracil + Orthophosphate (R07280, EC 3.1.3.104). Catalysed by 5-amino-6-(5-phospho-D-ribitylamino)uracil phosphatase: SSU05_1777.
- Riboflavin => FMN. ATP + Riboflavin <=> ADP + FMN (R00549, EC 2.7.1.26). Catalysed by riboflavin kinase / FMN adenylyltransferase: SSU05_1113.
- FMN => FAD. ATP + FMN <=> Diphosphate + FAD (R00161, EC 2.7.7.2). Catalysed by riboflavin kinase / FMN adenylyltransferase: SSU05_1113.
- Dimethylallyl diphosphate => Dimethylallyl phosphate. Dimethylallyl diphosphate + H2O <=> Dimethylallyl phosphate + Orthophosphate (R12896, EC 3.6.1.-). Catalysed by ADP-ribose diphosphatase: SSU05_1583.
- Prenol => Dimethylallyl phosphate. Prenol + ATP <=> Dimethylallyl phosphate + ADP (R12897, EC 2.7.1.-). Catalysed by hydroxyethylthiazole kinase: SSU05_0734.

[Compounds on the reference map, across all species]
FAD; GTP; FMN; D-Ribulose 5-phosphate; Dimethylallyl diphosphate; Riboflavin; Ribitol; Reduced riboflavin; 5-Amino-6-(5'-phosphoribosylamino)uracil; 2,5-Diamino-6-(5-phospho-D-ribosylamino)pyrimidin-4(3H)-one; FADH2; Prenol; Lumichrome; Reduced FMN; Dimethylbenzimidazole; 6,7-Dimethyl-8-(D-ribityl)lumazine; 5-Amino-6-(5'-phospho-D-ribitylamino)uracil; 5-Amino-6-(1-D-ribitylamino)uracil; 7-Hydroxy-6-methyl-8-ribityllumazine; L-3,4-Dihydroxybutan-2-one 4-phosphate; 2-Amino-5-formylamino-6-(5-phospho-D-ribosylamino)pyrimidin-4(3H)-one; 2,5-Diamino-6-(5-phospho-D-ribitylamino)pyrimidin-4(3H)-one; Dimethylallyl phosphate; Prenylated FMNH2

[Related pathways]
- Pentose phosphate pathway; Pentose and glucuronate interconversions; Purine metabolism; Terpenoid backbone biosynthesis
